iFF708 (Sophlechim/Modelagem-in-silico-de-plataformas-microbianas-em-escala-gen-mica): Arginine metabolism
Organism: Saccharomyces cerevisiae S288C
20 reactions and 18 genes.

1. S-adenosylmethionine decarboxylase proenzyme (SPE2), EC 4.1.1.50
   S-adenosyl-L-methionine_C15H22N6O5S ⇌ S-adenosylmethioninamine_C14H23N6O3S + CO2_CO2  (cytosol)
   Genes: SPE2 [YOL052C]

2. Glutamine-dependent carbamoyl-phosphate synthase (URA2_2), EC 6.3.5.5
   2 ATP_C10H16N5O13P3 + L-glutamine_C5H10N2O3 + CO2_CO2 → L-glutamate_C5H9NO4 + phosphate_H3O4P + carbamoyl phosphate_CH4NO5P + 2 ADP_C10H15N5O10P2  (cytosol)
   Genes: URA2 [YJL130C]

3. Ornithine carbamoyltransferase (ARG3), EC 2.1.3.3
   L-ornithine_C5H12N2O2 + carbamoyl phosphate_CH4NO5P → phosphate_H3O4P + L-citrulline_C6H13N3O3  (cytosol)
   Genes: ARG3 [YJL088W]

4. Argininosuccinate synthase (ARG1), EC 6.3.4.5
   L-aspartate_C4H7NO4 + L-citrulline_C6H13N3O3 + ATP_C10H16N5O13P3 ⇌ diphosphate_H4O7P2 + N-(L-arginino)succinate_C10H18N4O6 + AMP_C10H14N5O7P  (cytosol)
   Genes: ARG1 [YOL058W]

5. Argininosuccinate lyase (ARG4), EC 4.3.2.1
   N-(L-arginino)succinate_C10H18N4O6 ⇌ fumarate_C4H4O4 + L-arginine_C6H14N4O2  (cytosol)
   Genes: ARG4 [YHR018C]

6. Arginase (CAR1), EC 3.5.3.1
   L-arginine_C6H14N4O2 → urea_CH4N2O + L-ornithine_C5H12N2O2  (cytosol)
   Genes: CAR1 [YPL111W]

7. Ornithine decarboxylase (SPE1), EC 4.1.1.17
   L-ornithine_C5H12N2O2 → putrescine_C4H12N2 + CO2_CO2  (cytosol)
   Genes: SPE1 [YKL184W]

8. Carbamoyl-phosphate synthase arginine-specific large chain (CPA2), EC 6.3.5.5
   2 ATP_C10H16N5O13P3 + L-glutamine_C5H10N2O3 + CO2_CO2 → L-glutamate_C5H9NO4 + phosphate_H3O4P + carbamoyl phosphate_CH4NO5P + 2 ADP_C10H15N5O10P2  (cytosol)
   Genes: CPA2 [YJR109C]

9. Spermidine synthase (SPE3), EC 2.5.1.16
   putrescine_C4H12N2 + S-adenosyl-L-methionine_C15H22N6O5S → 5'-S-methyl-5'-thioadenosine_C11H15N5O3S + spermidine_C7H19N3  (cytosol)
   Genes: SPE3 [YPR069C]

10. Spermine synthase (SPE4), EC 2.5.1.22
   S-adenosylmethioninamine_C14H23N6O3S + spermidine_C7H19N3 → 5'-S-methyl-5'-thioadenosine_C11H15N5O3S + spermine_C10H26N4  (cytosol)
   Genes: SPE4 [YLR146C]

11. Deoxyhypusine synthase (DYS1), EC 2.5.1.46
   ubiquinone-9_C54H82O4 [mitochondrion] + spermidine_C7H19N3 [cytosol] → trimethylenediamine_C3H10N2 [cytosol] + ubiquinols_C14H20O4 [mitochondrion]
   Genes: DYS1 [YHR068W]

12. Ornithine aminotransferase (CAR2), EC 2.6.1.13
   L-ornithine_C5H12N2O2 + 2-oxoglutarate_C5H6O5 → L-glutamate_C5H9NO4 + L-glutamate 5-semialdehyde_C5H9NO3  (cytosol)
   Genes: CAR2 [YLR438W]

13. Probable glutamyl-tRNA(Gln) amidotransferase subunit A, mitochondrial (HER2), EC 6.3.5.-
   4-guanidinobutanamide_C5H12N4O → NH3_H3N + 4-guanidinobutanoate_C5H11N3O2  (cytosol)
   Genes: HER2 [YMR293C]

14. L-asparaginase 2 (ASP32), EC 3.5.1.1
   L-asparagine_C4H8N2O3 → L-aspartate_C4H7NO4 + NH3_H3N  (cytosol)
   Genes: ASP3-2 [YLR157C]

15. Probable amidase (AMD2_1), EC 3.5.1.4
   4-guanidinobutanamide_C5H12N4O → NH3_H3N + 4-guanidinobutanoate_C5H11N3O2  (cytosol)
   Genes: AMD2 [YDR242W]

16. Amino-acid acetyltransferase (ECM40_1), EC 2.3.1.1
   glutamate_C5H9NO4 + acetyl-CoA_C23H38N7O17P3S → N-acetyl-L-glutamate_C7H11NO5 + coenzyme A_C21H36N7O16P3S  (mitochondrion)
   Genes: ARG7 [YMR062C]

17. Acetylglutamate kinase (ARG56_1), EC 2.7.2.8
   N-acetyl-L-glutamate_C7H11NO5 + ATP_C10H16N5O13P3 → ADP_C10H15N5O10P2 + N-acetyl-L-gamma-glutamyl phosphate_C7H12NO8P  (mitochondrion)
   Genes: ARG56 [YER069W]

18. N-acetyl-gamma-glutamyl-phosphate reductase (ARG56_2), EC 1.2.1.38
   N-acetyl-L-gamma-glutamyl phosphate_C7H12NO8P + NADPH_C21H30N7O17P3 → phosphate_H3O4P + N-acetyl-L-glutamate 5-semialdehyde_C7H11NO4 + NADP(+)_C21H28N7O17P3  (mitochondrion)
   Genes: ARG56 [YER069W]

19. Acetylornithine aminotransferase, mitochondrial (ARG8), EC 2.6.1.11
   glutamate_C5H9NO4 + N-acetyl-L-glutamate 5-semialdehyde_C7H11NO4 → 2-oxoglutarate_C5H6O5 + N2-acetyl-L-ornithine_C7H14N2O3  (mitochondrion)
   Genes: ARG8 [YOL140W]

20. Glutamate N-acetyltransferase (ECM40_2), EC 2.3.1.35
   glutamate_C5H9NO4 + N2-acetyl-L-ornithine_C7H14N2O3 → N-acetyl-L-glutamate_C7H11NO5 + L-ornithine_C5H12N2O2  (mitochondrion)
   Genes: ARG7 [YMR062C]